Edwardsiella_ictaluri_Metacyc (JunGeng/Microbiota-D3): peptidoglycan maturation (meso-diaminopimelate containing)
Organism: Edwardsiella ictaluri
5 reactions and 11 genes.

reaction | equation | compartment | EC | gene rule | PMID
peptidoglycan DD-transpeptidase | CPD-17927 + CPD-17931 → a nascent peptidoglycan with D,D cross-links (meso-diaminopimelate containing) + D-alanine | system | 3.4.16.4 | DB741_RS02830 [WP_015870039.1] or mrcB [WP_015870208.1] or mrcA [WP_015872799.1] or WP_081168276.1 | -
D-alanyl-D-alanine carboxypeptidase;peptidoglycan DD-carboxypeptidase | CPD-17927 + H2O → CPD-17926 + D-alanine | system | 3.4.16.4 | DB741_RS02830 [WP_015870039.1] or mrcB [WP_015870208.1] or DB741_RS04545 [WP_015870385.1] or DB741_RS11660 [WP_015871823.1] or dacA [WP_015872193.1] or ampH [WP_015872661.1] or mrcA [WP_015872799.1] or WP_081168276.1 | -
murein transpeptidase | CPD-17926 + glycine → a nascent peptidoglycan with (L-alanyl-gamma-D-glutamyl-meso-2,6-diaminopimeloyl-glycine) tetrapeptide + D-alanine | system | - | WP_015871166.1 or ldtD [WP_015871722.1] or DB741_RS15885 [WP_035609149.1] | -
L,D carboxypeptidase;L,D-carboxypeptidase;L, D carboxypeptidase | CPD-17926 + H2O → a nascent peptidoglycan with (L-alanyl-gamma-D-glutamyl-meso-2,6-diaminopimelate) tripeptide + D-alanine | system | 3.4.17.13 | WP_015871166.1 or ldtD [WP_015871722.1] or DB741_RS15885 [WP_035609149.1] | -
L,D transpeptidase | CPD-17926 + CPD-17931 → a nascent peptidoglycan with L,D cross links (meso-diaminopimelate containing) + D-alanine | system | - | ldtD [WP_015871722.1] | -

Genes: WP_015871166.1, ldtD, DB741_RS15885, DB741_RS02830, mrcB, mrcA, WP_081168276.1, DB741_RS04545, DB741_RS11660, dacA, ampH